One subsystem of model_r7 (LabFisUFV/lista-GEM), a genome-scale metabolic model of an organism or community that the file does not name: 33 reactions and 35 genes.
The model file names no subsystems; reactions are grouped by the subsystem or pathway that their identifiers have in BiGG, VMH, KEGG or MetaCyc, so a group may be only a fragment of its pathway.

1. 4-hydroxy-L-threonine synthase, EC 4.2.3.1
   4-(phosphonooxy)-L-threonine + H2O => 4-hydroxy-L-threonine + phosphate  (cytoplasm)
   Genes: ODQ70948.1
   Note: Included by getModelFromHomology

2. alanine glyoxylate aminotransferase, EC 2.6.1.44
   glyoxylate + L-alanine => L-glycine + pyruvate  (cytoplasm)
   Genes: ODQ70843.1
   Note: Included by getModelFromHomology

3. glycine hydroxymethyltransferase, EC 2.1.2.1
   L-serine + THF <=> 5,10-methylenetetrahydrofolate + H2O + L-glycine  (cytoplasm)
   Genes: ODQ74139.1
   Note: Included by getModelFromHomology

4. aspartate kinase, EC 2.7.2.4
   ATP + L-aspartate => 4-phospho-L-aspartate + ADP  (cytoplasm)
   Genes: ODQ76338.1
   Note: Included by getModelFromHomology

5. aspartate-semialdehyde dehydrogenase, EC 1.2.1.11
   4-phospho-L-aspartate + H+ + NADPH => L-aspartate 4-semialdehyde + NADP(+) + phosphate  (cytoplasm)
   Genes: ODQ72485.1
   Note: Included by getModelFromHomology

6. homoserine dehydrogenase (NADH), EC 1.1.1.3
   H+ + L-aspartate 4-semialdehyde + NADH => L-homoserine + NAD  (cytoplasm)
   Genes: ODQ73084.1
   Note: Included by getModelFromHomology

7. homoserine kinase, EC 2.7.1.39
   ATP + L-homoserine => ADP + H+ + O-phospho-L-homoserine  (cytoplasm)
   Genes: ODQ72588.1
   Note: Included by getModelFromHomology

8. threonine synthase, EC 4.2.3.1
   H2O + O-phospho-L-homoserine => L-threonine + phosphate  (cytoplasm)
   Genes: ODQ70948.1
   Note: Included by getModelFromHomology

9. L-threonine deaminase, EC 4.3.1.17, 4.3.1.19
   L-threonine => 2-oxobutanoate + ammonium  (cytoplasm)
   Genes: ODQ69765.1 or ODQ72615.1
   Note: Included by getModelFromHomology

10. threonine aldolase, EC 4.1.2.48
   L-threonine => acetaldehyde + L-glycine  (cytoplasm)
   Genes: ODQ76686.1
   Note: Included by getModelFromHomology

11. homoserine dehydrogenase (NADP), EC 1.1.1.3
   H+ + L-aspartate 4-semialdehyde + NADPH => L-homoserine + NADP(+)  (cytoplasm)
   Genes: ODQ73084.1
   Note: Included by getModelFromHomology

12. L-allo-threonine dehydrogenase, EC 1.1.1.381
   L-allothreonine + NADP(+) <=> H+ + L-2-amino-3-oxobutanoate + NADPH  (cytoplasm)
   Genes: ODQ75099.1
   Note: Included by getModelFromHomology

13. L-serine dehydrogenase, EC 1.1.1.381
   L-serine + NADP(+) => H+ + L-alpha-formylglycine + NADPH  (cytoplasm)
   Genes: ODQ75099.1
   Note: Included by getModelFromHomology

14. glycine hydroxymethyltransferase, EC 2.1.2.1
   L-serine + THF <=> 5,10-methylenetetrahydrofolate + H2O + L-glycine  (mitochondrion)
   Genes: ODQ74139.1
   Note: Included by getModelFromHomology

15. 5-aminolevulinate synthase, EC 2.3.1.37
   H+ + L-glycine + succinyl-CoA => 5-aminolevulinate + CO2 + CoA  (mitochondrion)
   Genes: ODQ75480.1
   Note: Included by getModelFromHomology

16. L-allo-threonine aldolase, EC 4.1.2.48
   L-allothreonine => acetaldehyde + L-glycine  (cytoplasm)
   Genes: ODQ76686.1
   Note: Included by getModelFromHomology

17. L-threonine deaminase, EC 4.3.1.19
   L-threonine => 2-oxobutanoate + ammonium  (mitochondrion)
   Genes: ODQ69765.1
   Note: Included by getModelFromHomology

18. phosphoglycerate dehydrogenase, EC 1.1.1.399, 1.1.1.95
   3-phosphonato-D-glycerate(3-) + NAD => 3-phospho-hydroxypyruvate + H+ + NADH  (cytoplasm)
   Genes: ODQ70964.1 or ODQ74214.1 or ODQ76077.1
   Note: Included by getModelFromHomology

19. phosphoserine transaminase, EC 2.6.1.52
   3-phospho-hydroxypyruvate + L-glutamate => 2-oxoglutarate + 3-phospho-serine  (cytoplasm)
   Genes: ODQ72647.1
   Note: Included by getModelFromHomology

20. phosphoserine phosphatase (L-serine), EC 3.1.3.3
   3-phospho-serine + H2O => L-serine + phosphate  (cytoplasm)
   Genes: ODQ70510.1 or ODQ72644.1
   Note: Included by getModelFromHomology

21. cystathionine beta-synthase, EC 4.2.1.22
   L-homocysteine + L-serine => H2O + L-cystathionine  (cytoplasm)
   Genes: ODQ72517.1
   Note: Included by getModelFromHomology

22. cystathionine g-lyase, EC 4.4.1.1
   H2O + L-cystathionine => 2-oxobutanoate + ammonium + L-cysteine  (cytoplasm)
   Genes: ODQ69215.1 or ODQ70612.1 or ODQ72613.1
   Note: Included by getModelFromHomology

23. O-succinylhomoserine lyase (L-cysteine), EC 4.4.1.1
   L-cysteine + O-succinyl-L-homoserine <=> H+ + L-cystathionine + succinate  (cytoplasm)
   Genes: ODQ69215.1 or ODQ70612.1 or ODQ72613.1 or ODQ73735.1
   Note: Included by getModelFromHomology

24. L-serine deaminase, EC 4.3.1.17, 4.3.1.19
   L-serine => ammonium + pyruvate  (cytoplasm)
   Genes: ODQ69765.1 or ODQ72615.1
   Note: Included by getModelFromHomology

25. tryptophan synthase (indoleglycerol phosphate), EC 4.2.1.20
   1-C-(indol-3-yl)glycerol 3-phosphate + L-serine => glyceraldehyde 3-phosphate + H2O + L-tryptophan  (cytoplasm)
   Genes: ODQ71279.1
   Note: Included by getModelFromHomology

26. serine racemase, EC 5.1.1.18
   L-serine <=> D-serine  (cytoplasm)
   Genes: ODQ68930.1
   Note: Included by getModelFromHomology

27. pyruvate dehydrogenase, EC 1.2.4.1, 1.8.1.4, 2.3.1.12
   CoA + NAD + pyruvate => acetyl-CoA + CO2 + NADH  (mitochondrion)
   Genes: ODQ70549.1 and ODQ74985.1 and ODQ76554.1 and ODQ71639.1 and ODQ75009.1
   Note: Included by getModelFromHomology

28. sedoheptulose bisphosphatase, EC 3.1.3.37
   sedoheptulose 1,7-bisphosphate => phosphate + sedoheptulose 7-phosphate  (cytoplasm)
   Genes: ODQ74911.1
   Note: Included by getModelFromHomology

29. diphosphoglyceromutase, EC 5.4.2.11
   1,3-bisphospho-D-glycerate <=> H+ + 2,3-bisphospho-D-glyceric acid  (cytoplasm)
   Genes: ODQ73127.1
   Note: Identified by MENECO to produce biomass components

30. phosphoglycerate mutase, EC 5.4.2.11
   3-phosphonato-D-glycerate(3-) <=> 2-phospho-D-glyceric acid  (cytoplasm)
   Genes: ODQ73127.1 or ODQ76545.1
   Note: Identified by MENECO to produce biomass components

31. glycine-cleavage complex (lipoamide), EC 1.2.4.2, 1.4.4.2, 1.8.1.4, 2.1.2.10, 2.3.1.61
   dihydrolipoamide + NAD => H+ + lipoamide + NADH  (mitochondrion)
   Genes: (ODQ72966.1 and ODQ76554.1 and ODQ74141.1) or (ODQ72966.1 and ODQ76554.1 and ODQ74141.1) or ODQ74141.1
   Note: Included by getModelFromHomology

32. oxoglutarate dehydrogenase (lipoamide), EC 1.2.4.2, 1.8.1.4, 2.3.1.61
   2-oxoglutarate + H+ + lipoamide => CO2 + S(8)-succinyldihydrolipoamide  (mitochondrion)
   Genes: ODQ72966.1 and ODQ76554.1 and ODQ74141.1
   Note: Included by getModelFromHomology

33. oxoglutarate dehydrogenase (dihydrolipoamide S-succinyltransferase), EC 1.2.4.2, 1.8.1.4, 2.3.1.61
   CoA + S(8)-succinyldihydrolipoamide => dihydrolipoamide + succinyl-CoA  (mitochondrion)
   Genes: ODQ72966.1 and ODQ76554.1 and ODQ74141.1
   Note: Included by getModelFromHomology

Genes: ODQ70948.1, ODQ75480.1, ODQ70843.1, ODQ76338.1, ODQ72485.1, ODQ72517.1, ODQ69215.1, ODQ70612.1, ODQ72613.1, ODQ74139.1, ODQ72966.1, ODQ76554.1, ODQ74141.1, ODQ73084.1, ODQ72588.1, ODQ76686.1, ODQ75099.1, ODQ69765.1, ODQ72615.1, ODQ73735.1, ODQ70964.1, ODQ74214.1, ODQ76077.1, ODQ70510.1, ODQ72644.1, ODQ72647.1, ODQ70549.1, ODQ74985.1, ODQ71639.1, ODQ75009.1, ODQ71279.1, ODQ74911.1, ODQ68930.1, ODQ73127.1, ODQ76545.1

Subsystem: Glycine, serine and threonine metabolism